Path2Models BMID000000141029: Tryptophan metabolism
Organism: Burkholderia pseudomallei (strain 1710b)
26 reactions and 46 genes.
The model assigns no subsystems; reactions are grouped by the KEGG pathway of their KEGG reaction, so a group may be only a fragment of its pathway. Arrows are two-way because the pipeline did not curate directions.

1. (S)-3-Hydroxybutanoyl-CoA hydro-lyase (MNXR1863_i), EC 4.2.1.-, 4.2.1.116, 4.2.1.17, 4.2.1.55
   H2O + crotonoyl-CoA(4-) ⇌ (S)-3-hydroxybutanoyl-CoA(4-)  (intracellular)
   Genes: BURPS1710b_0287 or BURPS1710b_0603 or BURPS1710b_3563 or MetaCyc_GBYB_5981_MONOMER or MetaCyc_GBYB_6081_MONOMER or MetaCyc_GBYB_634_MONOMER

2. (S)-3-Hydroxybutanoyl-CoA:NAD+ oxidoreductase (MNXR2899_i), EC 1.1.1.157, 1.1.1.211, 1.1.1.35
   H(+) + NADH(2-) + acetoacetyl-CoA(4-) ⇌ (S)-3-hydroxybutanoyl-CoA(4-) + NAD(+)  (intracellular)
   Genes: BURPS1710b_0287 or BURPS1710b_0858 or BURPS1710b_2455 or BURPS1710b_A2130

3. 2-oxoadipate dehydrogenase complex (MNXR103_i), EC 1.2.1.52, 1.2.4.2, 1.8.1.4, 2.3.1.61
   CoA + 2-oxoadipate(2-) + NAD(+) ⇌ NADH(2-) + CO(2) + glutaryl-CoA(5-)  (intracellular)
   Genes: BURPS1710b_1924

4. Glutaryl-CoA:(acceptor) 2,3-oxidoreductase (decarboxylating) (MNXR58248_i), EC 1.3.8.6, 1.3.99.7
   CO(2) + crotonoyl-CoA(4-) + a reduced electron-transfer flavoprotein ⇌ Electron-transferring flavoprotein + glutaryl-CoA(5-)  (intracellular)
   Genes: BURPS1710b_3237

5. L-tryptophan:oxygen 2-oxidoreductase (decarboxylating) (MNXR7538_i), EC 1.13.12.3
   dioxygen + L-tryptophan zwitterion ⇌ CO(2) + H2O + indole-3-acetamide  (intracellular)

6. Indole-3-acetamide amidohydrolase (MNXR55042_i), EC 3.5.1.4
   H2O + indole-3-acetamide ⇌ NH4(+) + indole-3-acetate  (intracellular)
   Genes: BURPS1710b_1403 or BURPS1710b_A1454 or BURPS1710b_A2509 or MetaCyc_GBYB_5252_MONOMER or MetaCyc_GBYB_6307_MONOMER or MetaCyc_GBYB_1403_MONOMER or MetaCyc_GBYB_3019_MONOMER

7. Indole-3-acetaldehyde:NAD+ oxidoreductase (MNXR654_i), EC 1.2.1.3
   H2O + indole-3-acetaldehyde + NAD(+) ⇌ 2 H(+) + NADH(2-) + indole-3-acetate  (intracellular)
   Genes: BURPS1710b_0138 or BURPS1710b_1235 or BURPS1710b_2213 or BURPS1710b_2317 or BURPS1710b_A0495 or BURPS1710b_A1857 or BURPS1710b_A2502 or MetaCyc_GBYB_5655_MONOMER or MetaCyc_GBYB_6300_MONOMER or MetaCyc_GBYB_138_MONOMER or MetaCyc_GBYB_2317_MONOMER

8. 3-Indoleacetonitrile aminohydrolase (MNXR3912_i), EC 3.5.5.1
   H(+) + indole-3-acetonitrile + 2 H2O ⇌ H(+) + NH4(+) + indole-3-acetate  (intracellular)
   Genes: BURPS1710b_3333

9. 5-Hydroxyindoleacetaldehyde:NAD+ oxidoreductase (MNXR275_i), EC 1.2.1.3
   2 H(+) + NADH(2-) + (5-hydroxyindol-3-yl)acetate ⇌ (5-hydroxyindol-3-yl)acetaldehyde + H2O + NAD(+)  (intracellular)
   Genes: BURPS1710b_0138 or BURPS1710b_1235 or BURPS1710b_2213 or BURPS1710b_2317 or BURPS1710b_A0495 or BURPS1710b_A1857 or BURPS1710b_A2502 or MetaCyc_GBYB_5655_MONOMER or MetaCyc_GBYB_6300_MONOMER or MetaCyc_GBYB_138_MONOMER or MetaCyc_GBYB_2317_MONOMER

10. 5-hydroxyindoleacetaldehyde:oxygen oxidoreductase (MNXR274_i), EC 1.2.3.1
   H(+) + (5-hydroxyindol-3-yl)acetate + hydrogen peroxide ⇌ (5-hydroxyindol-3-yl)acetaldehyde + H2O + dioxygen  (intracellular)
   Genes: BURPS1710b_0138 or BURPS1710b_1235 or BURPS1710b_2213 or BURPS1710b_2317 or BURPS1710b_A0495 or BURPS1710b_A1857 or BURPS1710b_A2502

11. R02670 (MNXR46091_i), EC 1.11.1.21, 1.11.1.6
   2 H(+) + 2 hydrogen peroxide + 2 superoxide + Cinnavalininate ⇌ 2 3-hydroxyanthranilate + 4 dioxygen  (intracellular)
   Genes: BURPS1710b_0295 or BURPS1710b_A1340 or BURPS1710b_A2604 or BURPS1710b_3366

12. 3-Hydroxy-L-kynurenine hydrolase (MNXR2978_i), EC 3.7.1.3
   H2O + 3-hydroxy-L-kynurenine zwitterion ⇌ H(+) + L-alanine zwitterion + 3-hydroxyanthranilate  (intracellular)
   Genes: BURPS1710b_1054 or MetaCyc_GBYB_1054_MONOMER

13. 3-Hydroxyanthranilate:oxygen 3,4-oxidoreductase (decyclizing) (MNXR153_i), EC 1.13.11.6
   H(+) + cis,cis-2-amino-3-(3-oxoprop-1-enyl)but-2-enedioate ⇌ 3-hydroxyanthranilate + dioxygen  (intracellular)

14. L-tryptophan:oxygen 2,3-oxidoreductase (decyclizing) (MNXR5138_i), EC 1.13.11.11, 1.13.11.52
   dioxygen + L-tryptophan zwitterion ⇌ N-formyl-L-kynurenine zwitterion  (intracellular)
   Genes: BURPS1710b_1053

15. N-Formyl-L-kynurenine amidohydrolase (MNXR2258_i), EC 3.5.1.9
   H(+) + L-kynurenine zwitterion + formate ⇌ N-formyl-L-kynurenine zwitterion + H2O  (intracellular)
   Genes: BURPS1710b_1055

16. Formylkynurenine hydrolase (MNXR3226_i), EC 3.7.1.3
   H(+) + N-formylanthranilate + L-alanine zwitterion ⇌ N-formyl-L-kynurenine zwitterion + H2O  (intracellular)
   Genes: BURPS1710b_1054

17. L-Kynurenine,NADPH:oxygen oxidoreductase (3-hydroxylating) (MNXR3185_i), EC 1.14.13.9
   H2O + NADP(+) + 3-hydroxy-L-kynurenine zwitterion ⇌ H(+) + L-kynurenine zwitterion + dioxygen + NADPH  (intracellular)

18. L-Kynurenine hydrolase (MNXR3184_i), EC 3.7.1.3
   H2O + L-kynurenine zwitterion ⇌ H(+) + anthranilate + L-alanine zwitterion  (intracellular)
   Genes: BURPS1710b_1054 or MetaCyc_GBYB_1054_MONOMER

19. N-Formylanthranilate amidohydrolase (MNXR9861_i), EC 3.5.1.9
   H2O + N-formylanthranilate ⇌ H(+) + anthranilate + formate  (intracellular)
   Genes: BURPS1710b_1055

20. Aryl-formylamine amidohydrolase (MNXR9863_i), EC 3.5.1.9
   H2O + 5-hydroxy-N-formylkynurenine ⇌ H(+) + 5-hydroxy-L-kynurenine + formate  (intracellular)
   Genes: BURPS1710b_1055

21. Indole-3-acetamide hydro-lyase (MNXR15529_i), EC 4.2.1.84
   indole-3-acetamide ⇌ indole-3-acetonitrile + H2O  (intracellular)

22. Acetyl-CoA:acetyl-CoA C-acetyltransferase (MNXR341_i), EC 2.3.1.16, 2.3.1.9
   CoA + acetoacetyl-CoA(4-) ⇌ 2 acetyl-CoA(4-)  (intracellular)
   Genes: BURPS1710b_0286 or BURPS1710b_0579 or BURPS1710b_2325 or BURPS1710b_2330 or BURPS1710b_2453

23. S-Adenosyl-L-homocysteine:N-acetylserotonin O-methyltransferase (MNXR456_i), EC 2.1.1.4
   H(+) + melatonin + S-adenosyl-L-homocysteine ⇌ S-adenosyl-L-methionine + N-acetylserotonin  (intracellular)
   Genes: BURPS1710b_1210 or MetaCyc_GBYB_1210_MONOMER

24. S-Adenosyl-L-methionine:N-acetylserotonin O-methyltransferase (MNXR54974_i), EC 2.1.1.4
   H(+) + S-adenosyl-L-homocysteine + 5-Methoxyindoleacetate ⇌ S-adenosyl-L-methionine + (5-hydroxyindol-3-yl)acetate  (intracellular)
   Genes: BURPS1710b_1210

25. indole-3-ethanol:NADP+ oxidoreductase (MNXR6875_i), EC 1.1.1.-, 1.1.1.191, 1.1.1.2
   H(+) + indole-3-acetaldehyde + NADPH ⇌ tryptophol + NADP(+)  (intracellular)
   Genes: MetaCyc_GBYB_372_MONOMER

26. R04293 (MNXR4558_i)
   H2O + quinolinate(2-) ⇌ cis,cis-2-amino-3-(3-oxoprop-1-enyl)but-2-enedioate  (intracellular)